One subsystem of 315405.0 (lanl/friendlyNets), a genome-scale metabolic model of Streptococcus gallolyticus: 3 reactions.
The model file names no subsystems; reactions are grouped by the subsystem or pathway that their identifiers have in BiGG, VMH, KEGG or MetaCyc, so a group may be only a fragment of its pathway.

1. GTP cyclohydrolase IV, EC 3.5.4.39
   H2O + GTP => PPi + Formate + 2 H+ + (4R)-4-[(S)-(2-amino-4-oxo-3,4,7,8-tetrahydropteridin-6-yl)(hydroxy)methyl]-1,3,2-dioxaphospholan-2-olate 2-oxide  (cytosol)

2. 7,8-dihydroneopterin 2',3'-cyclic phosphate 2'-phosphodiesterase
   (4R)-4-[(S)-(2-amino-4-oxo-3,4,7,8-tetrahydropteridin-6-yl)(hydroxy)methyl]-1,3,2-dioxaphospholan-2-olate 2-oxide + H2O => (1S,2R)-1-(2-amino-4-oxo-3,4,7,8-tetrahydropteridin-6-yl)-1,3-dihydroxypropan-2-yl phosphate + H+  (cytosol)

3. RXN-12358, EC 3.6.1.-
   H2O + (1S,2R)-1-(2-amino-4-oxo-3,4,7,8-tetrahydropteridin-6-yl)-1,3-dihydroxypropan-2-yl phosphate => Phosphate + Dihydroneopterin  (cytosol)

Subsystem: 6-hydroxymethyl-dihydropterin diphosphate biosynthesis II (Methanocaldococcus)